Ubiquinone and other terpenoid-quinone biosynthesis in Desulfurococcus fermentans DSM 16532
Subsystem of Path2Models BMID000000142122, a genome-scale metabolic model of Desulfurococcus fermentans DSM 16532. It holds 5 reactions and 3 genes.
The model assigns no subsystems; reactions are grouped by the KEGG pathway of their KEGG reaction, so a group may be only a fragment of its pathway. Arrows are two-way because the pipeline did not curate directions.

1. 4-hydroxy-3-polyprenylbenzoate carboxy-lyase, EC 4.1.1.-
   H(+) + 4-Hydroxy-3-polyprenylbenzoate <-> CO(2) + 2-Polyprenylphenol  (intracellular)
   Genes: DESFE_RS00740 [Desfe_0144]
   KEGG R04985

2. 3-octaprenyl-4-hydroxybenzoate carboxy-lyase, EC 4.1.1.-
   H(+) + 4-hydroxy-3-octaprenylbenzoate <-> CO(2) + 2-octaprenylphenol  (intracellular)
   Genes: DESFE_RS00740 [Desfe_0144]
   KEGG R04986

3. L-tyrosine:2-oxoglutarate aminotransferase, EC 2.6.1.1, 2.6.1.5, 2.6.1.57, 2.6.1.9
   2-oxoglutarate + L-tyrosine zwitterion <-> 3-(4-hydroxyphenyl)pyruvate + L-glutamate  (intracellular)
   Genes: DESFE_RS02945 [Desfe_0590]
   KEGG R00734

4. Polyisopentenylpyrolinate:4-hydroxybenzoate nonaprenyltransferase, EC 2.5.1.-, 2.5.1.39
   H(+) + diphosphate(3-) + 4-Hydroxy-3-polyprenylbenzoate <-> 4-hydroxybenzoate + all-trans-Polyprenyl diphosphate  (intracellular)
   Genes: DESFE_RS05620 [Desfe_1130]
   KEGG R05000

5. all-trans-octaprenyl-diphosphate:4-hydroxybenzoate 3-octaprenyltransferase, EC 2.5.1.-, 2.5.1.39
   4-hydroxybenzoate + all-trans-Octaprenyl diphosphate <-> diphosphate(3-) + 4-hydroxy-3-octaprenylbenzoate  (intracellular)
   Genes: DESFE_RS05620 [Desfe_1130]
   KEGG R05615

Genes: DESFE_RS00740, DESFE_RS05620, DESFE_RS02945